Cardiolipin Biosynthesis CL(10:0/i-13:0/i-20:0/a-25:0) (SMP0181011)

Organism: Homo sapiens
Category: Metabolite Pathway / Metabolic

Description:
Cardiolipin (CL) is an important component of the inner mitochondrial membrane where it constitutes about 20% of the total lipid composition. It is essential for the optimal function of numerous enzymes that are involved in mitochondrial energy metabolism (Wikipedia). Cardiolipin biosynthesis occurs mainly in the mitochondria, but there also exists an alternative synthesis route for CDP-diacylglycerol that takes place in the endoplasmic reticulum. This second route may supplement this pathway. All membrane-localized enzymes are coloured dark green in the image. First, dihydroxyacetone phosphate (or glycerone phosphate) from glycolysis is used by the cytosolic enzyme glycerol-3-phosphate dehydrogenase [NAD(+)] to synthesize sn-glycerol 3-phosphate. Second, the mitochondrial outer membrane enzyme glycerol-3-phosphate acyltransferase esterifies an acyl-group to the sn-1 position of sn-glycerol 3-phosphate to form 1-acyl-sn-glycerol 3-phosphate (lysophosphatidic acid or LPA). Third, the enzyme 1-acyl-sn-glycerol-3-phosphate acyltransferase converts LPA into phosphatidic acid (PA or 1,2-diacyl-sn-glycerol 3-phosphate) by esterifying an acyl-group to the sn-2 position of the glycerol backbone. PA is then transferred to the inner mitochondrial membrane to continue cardiolipin synthesis. Fourth, magnesium-dependent phosphatidate cytidylyltransferase catalyzes the conversion of PA into CDP-diacylglycerol. Fifth, CDP-diacylglycerol--glycerol-3-phosphate 3-phosphatidyltransferase synthesizes phosphatidylglycerophosphate (PGP). Sixth, phosphatidylglycerophosphatase and protein-tyrosine phosphatase dephosphorylates PGP to form phosphatidylglycerol (PG). Last, cardiolipin synthase catalyzes the synthesis of cardiolipin by transferring a phosphatidyl group from a second CDP-diacylglycerol to PG. It requires a divalent metal cation cofactor.

Reactions among these elements:
1. Dihydroxyacetone phosphate + NADH => Glycerol 3-phosphate + NAD; catalysed by Glycerol-3-phosphate dehydrogenase [NAD(+)], cytoplasmic (GPD1)
2. Decanoyl-CoA + Glycerol 3-phosphate => Coenzyme A + LysoPA(10:0/0:0); catalysed by Glycerol-3-phosphate acyltransferase (GPAM), glycerol-3-phosphate acyltransferase
3. LysoPA(10:0/0:0) + Isotridecanoyl-CoA => Coenzyme A + PA(10:0/i-13:0); catalysed by 1-Acyl-sn-glycerol-3-phosphate acyltransferase epsilon

Proteins:
Glycerol-3-phosphate dehydrogenase [NAD(+)], cytoplasmic (GPD1, P21695); 1-Acyl-sn-glycerol-3-phosphate acyltransferase epsilon (AGPAT5, Q9NUQ2); Phosphatidate cytidylyltransferase 2 (CDS2, O95674); CDP-diacylglycerol--glycerol-3-phosphate 3-phosphatidyltransferase, mitochondrial (PGS1, Q32NB8); Phosphatidylglycerophosphatase and protein-tyrosine phosphatase 1 (PTPMT1, Q8WUK0); Cardiolipin synthase (CRLS1, Q9UJA2); Glycerol-3-phosphate acyltransferase

Genes in the diagram:
GPAM

Metabolites:
CDP-DG(i-20:0/a-25:0); Coenzyme A; Cytidine monophosphate; Cytidine triphosphate; Decanoyl-CoA; Dihydroxyacetone phosphate; Glycerol 3-phosphate; Hydrogen Ion; Isotridecanoyl-CoA; LysoPA(10:0/0:0); NAD; NADH; PA(10:0/i-13:0); PG(16:0/16:0); Phosphate; Pyrophosphate; Water

References:
PMID 16678169, PMID 21173190, PMID 22409430, PMID 18238778, PMID 24549054, PMID 7772607, PMID 14702039, PMID 17974005